OCT_reduced_model_CF_WT_P2_Bio141 (LewisLabUCSD/iCHO3K): EICOSANOID METABOLISM
Organism: an organism or community that the file does not name
20 reactions and 18 genes.

1. Arachidonate 5-lipoxygenase, EC 1.13.11.34
   5-hydroperoxy-6-trans-8,11,14-cis-eicosatetraenoate → h2o + leukotriene a4 cytosol  (cytosol)
   Genes: Alox5

2. Leukotriene A-4 hydrolase, EC 3.3.2.6
   h2o + leukotriene a4 cytosol → 5,12-dihydroxy-6,8,10,14-eicosatetraenoic acid  (cytosol)
   Genes: Lta4h

3. RE3010
   nicotinamide adenine dinucleotide + 5,12-dihydroxy-6,8,10,14-eicosatetraenoic acid ⇌ proton + nicotinamide adenine dinucleotide - reduced + 12-oxo-leukotriene b4  (cytosol)
   Genes: Chcr2 or LOC100752270 or Chcr1 or Cbr3

4. NADP-Dependent Leukotriene B4 12-Hydroxydehydrogenase
   nicotinamide adenine dinucleotide phosphate + 5,12-dihydroxy-6,8,10,14-eicosatetraenoic acid → proton + nicotinamide adenine dinucleotide phosphate - reduced + 12-oxo-leukotriene b4  (cytosol)
   Genes: Ptgr1

5. RE3010
   nicotinamide adenine dinucleotide + leukotriene b4(1-) ⇌ proton + nicotinamide adenine dinucleotide - reduced + 12-oxo-leukotriene b4  (mitochondrion)
   Genes: LOC100771290

6. RE3432
   proton + nicotinamide adenine dinucleotide phosphate - reduced + 10,11-dihydro-12-oxo-ltb4 ⇌ nicotinamide adenine dinucleotide phosphate + 10,11-dihydro-12-epi-leukotriene b4  (mitochondrion)
   Genes: LOC100771290

7. RE3446
   coenzyme a + atp c10h12n5o13p3 + 10,11-dihydro-12-epi-leukotriene b4 ⇌ amp c10h12n5o7p + diphosphate + 10,11-dihydro-ltb4-coa  (mitochondrion)
   Genes: Acsl6 or Acsl5 or Acsl3 or Acsl1 or Acsl4

8. Long-Chain-Fatty-Acid Coenzyme A Ligase
   coenzyme a + atp c10h12n5o13p3 + 10,11-dihydro-leukotriene b4 ⇌ amp c10h12n5o7p + diphosphate + 10,11-dihydro-ltb4-coa  (mitochondrion)
   Genes: Acsl4 or Acsbg1 or Acsl3 or Acsbg2 or Slc27a2 or Acsl1 or Acsl6 or Acsl5

9. RE3432
   proton + nicotinamide adenine dinucleotide phosphate - reduced + 10,11-dihydro-12-oxo-ltb4 ⇌ nicotinamide adenine dinucleotide phosphate + 10,11-dihydro-12-epi-leukotriene b4  (peroxisome)
   Genes: LOC100771290

10. RE3446
   coenzyme a + atp c10h12n5o13p3 + 10,11-dihydro-12-epi-leukotriene b4 ⇌ diphosphate + amp c10h12n5o7p + 10,11-dihydro-ltb4-coa  (peroxisome)
   Genes: Acsl6 or Acsl3 or Acsl1 or Acsl4 or Slc27a2 or Acsl5

11. Long-Chain-Fatty-Acid Coenzyme A Ligase
   coenzyme a + atp c10h12n5o13p3 + 10,11-dihydro-leukotriene b4 ⇌ diphosphate + amp c10h12n5o7p + 10,11-dihydro-ltb4-coa  (peroxisome)
   Genes: Acsl4 or Acsbg1 or Acsl3 or Acsbg2 or Slc27a2 or Acsl1 or Acsl6 or Acsl5

12. Carbonyl Reductase (NADPH)
   nicotinamide adenine dinucleotide phosphate + leukotriene b4(1-) → proton + nicotinamide adenine dinucleotide phosphate - reduced + 12-oxo-leukotriene b4  (mitochondrion)
   Genes: Cbr3

13. Carbonyl Reductase (NADPH)
   proton + nicotinamide adenine dinucleotide phosphate - reduced + 10,11-dihydro-12-oxo-ltb4 → nicotinamide adenine dinucleotide phosphate + 10,11-dihydro-leukotriene b4  (mitochondrion)
   Genes: Cbr3

14. Carbonyl Reductase (NADPH)
   proton + nicotinamide adenine dinucleotide phosphate - reduced + 10,11-dihydro-12-oxo-ltb4 → nicotinamide adenine dinucleotide phosphate + 10,11-dihydro-leukotriene b4  (peroxisome)
   Genes: Cbr3

15. Carbonyl reductase [NADPH] 1, EC 1.1.1.189
   proton + nicotinamide adenine dinucleotide phosphate - reduced + prostaglandin e2 → nicotinamide adenine dinucleotide phosphate + prostaglandin f2alpha  (cytosol)
   Genes: Chcr2 or LOC100752270 or Chcr1 or LOC100753466

16. HMR 1325
   nicotinamide adenine dinucleotide + prostaglandin f2alpha → proton + nicotinamide adenine dinucleotide - reduced + prostaglandin h2  (cytosol)

17. Prostaglandin-E Synthase, EC 5.3.99.3
   prostaglandin h2 → prostaglandin e2  (cytosol)
   Genes: Ptges3

18. RE3431
   10,11-dihydro-leukotriene b4 ⇌ 10,11-dihydro-12-epi-leukotriene b4  (cytosol)

19. Carbonyl Reductase (NADPH)
   nicotinamide adenine dinucleotide phosphate + 10,11-dihydro-12-epi-leukotriene b4 ⇌ proton + nicotinamide adenine dinucleotide phosphate - reduced + 10,11-dihydro-12-oxo-ltb4  (cytosol)
   Genes: LOC100771290 or Cbr3

20. RE3432
   proton + nicotinamide adenine dinucleotide phosphate - reduced + 10,11-dihydro-12-oxo-ltb4 ⇌ nicotinamide adenine dinucleotide phosphate + 10,11-dihydro-leukotriene b4  (cytosol)
   Genes: Chcr2 or LOC100752270 or Chcr1 or Cbr3